One subsystem of model_rs (Subasree514/Flux_Simulations), a genome-scale metabolic model of an organism or community that the file does not name: 40 reactions.

1. Hydrogen sulfide plastid demand
   H2S [plastid] => Hydrogen Sulfide [cell]

2. Hydrogen sulfide mitochondrial demand
   H2S [mitochondrion] => Hydrogen Sulfide [cell]

3. Hydrogen sulfide cytosolic demand
   H2S [cytoplasm] => Hydrogen Sulfide [cell]

4. Nitric oxide mitochondrial demand
   Nitric oxide [mitochondrion] => Nitric oxide [cell]

5. Nitric oxide apoplastic demand
   Nitric oxide [glyoxysome] => Nitric oxide [cell]

6. Nitric oxide peroxisomal demand
   Nitric oxide [peroxisome] => Nitric oxide [cell]

7. Nitric oxide plastid demand
   Nitric oxide [plastid] => Nitric oxide [cell]

8. Nitric oxide cytosolic demand
   Nitric Oxide [cytoplasm] => Nitric oxide [cell]

9. Nitric oxide nucleus demand
   nitric oxide [nucleus] => Nitric oxide [cell]

10. HYDROGEN PEROXIDE plastid demand
   HYDROGEN-PEROXIDE [plastid] => Hydrogen peroxide [cell]

11. HYDROGEN PEROXIDE nucleus demand
   HYDROGEN-PEROXIDE [nucleus] => Hydrogen peroxide [cell]

12. HYDROGEN PEROXIDE glyoxysome demand
   HYDROGEN-PEROXIDE [glyoxysome] => Hydrogen peroxide [cell]

13. HYDROGEN PEROXIDE mitochondrial demand
   HYDROGEN-PEROXIDE [mitochondrion] => Hydrogen peroxide [cell]

14. HYDROGEN PEROXIDE peroxisomal demand
   HYDROGEN-PEROXIDE [peroxisome] => Hydrogen peroxide [cell]

15. HYDROGEN PEROXIDE apoplastic demand
   HYDROGEN-PEROXIDE [glyoxysome] => Hydrogen peroxide [cell]

16. HYDROGEN PEROXIDE extracellular demand
   HYDROGEN-PEROXIDE [glyoxysome] => Hydrogen peroxide [cell]

17. HYDROGEN PEROXIDE vacuolar demand
   HYDROGEN-PEROXIDE [vacuole] => Hydrogen peroxide [cell]

18. HYDROGEN PEROXIDE cytosolic demand
   HYDROGEN-PEROXIDE [cytoplasm] => Hydrogen peroxide [cell]

19. HYDROXYL radical cytosolic demand
   Hydroxyl Radical [cytoplasm] => Hydroxyl radical [cell]

20. HYDROXYL radical mitochondrial demand
   Hydroxyl Radical [mitochondrion] => Hydroxyl radical [cell]

21. HYDROXYL radical nucleus demand
   Hydroxyl Radical [nucleus] => Hydroxyl radical [cell]

22. HYDROXYL radical peroxisomal demand
   Hydroxyl Radical [peroxisome] => Hydroxyl radical [cell]

23. HYDROXYL radical apoplastic demand
   Hydroxyl Radical [glyoxysome] => Hydroxyl radical [cell]

24. HYDROXYL radical vacuolar demand
   Hydroxyl Radical [vacuole] => Hydroxyl radical [cell]

25. HYDROXYL radical plastid demand
   Hydroxyl Radical [plastid] => Hydroxyl radical [cell]

26. Superoxide cytosol demand
   SUPER-OXIDE [cytoplasm] => Super oxide anion [cell]

27. Super oxide plastid demand
   SUPER-OXIDE [plastid] => Super oxide anion [cell]

28. Superoxide mitochondrial demand
   SUPER-OXIDE [mitochondrion] => Super oxide anion [cell]

29. Super oxide peroxisome demand
   SUPER-OXIDE [peroxisome] => Super oxide anion [cell]

30. Superoxide apoplastic demand
   SUPER-OXIDE [glyoxysome] => Super oxide anion [cell]

31. Super oxide vacuole demand
   SUPER-OXIDE [vacuole] => Super oxide anion [cell]

32. Super oxide nucleus demand
   SUPER-OXIDE [nucleus] => Super oxide anion [cell]

33. Hydrosulfide ion mitochondrial demand
   Hydrosulfide [mitochondrion] => Hydrosulfide ion [cell]

34. Peroxynitrite plastid demand
   Peroxynitrite [plastid] => Peroxynitrite [cell]

35. Peroxynitrite mitochondrial demand
   Peroxynitrite [mitochondrion] => Peroxynitrite [cell]

36. Peroxynitrite peroxisomal demand
   Peroxynitrite [peroxisome] => Peroxynitrite [cell]

37. Peroxynitrite cytosolic demand
   Peroxynitrite [cytoplasm] => Peroxynitrite [cell]

38. Peroxide radical mitochondrial demand
   Hydroperoxyl Radical [mitochondrion] => Hydroxyl radical [cell]

39. Peroxide radical cytosolic demand
   Hydroperoxyl Radical [cytoplasm] => Hydroxyl radical [cell]

40. Peroxide radical plastid demand
   Hydroperoxyl Radical [plastid] => Hydroxyl radical [cell]

Subsystem: RS demand